One subsystem of C_acetobutylicum (DriesClose/Validation-PaRMMoSaHN), a genome-scale metabolic model of an organism or community that the file does not name: 9 reactions and 4 genes.

reaction | equation | compartment | EC | gene rule | PMID
D-glucose-6-phosphate aldose-ketose-isomerase | D-glucose-6-phosphate <-> D-fructose-6-phosphate | cytosol | 5.3.1.9 | BCPNCO_13750 | -
L-glutamine:D-fructose-6-phosphate isomerase (deaminating) | L-Glutamine + D-fructose-6-phosphate <-> L-Glutamate + D-Glucosamine phosphate | cytosol | 2.6.1.16, 5.3.1.19 | BCPNCO_00925 | -
L-glutamine:D-fructose-6-phosphate isomerase (deaminating) | L-Glutamine + 6-O-phosphonato-beta-D-fructofuranose <-> L-Glutamate + D-Glucosamine phosphate | cytosol | 2.6.1.16, 5.3.1.19 | BCPNCO_00925 | -
D-Glucosamine 1-phosphate 1,6-phosphomutase | D-Glucosamine1-phosphate <-> D-Glucosamine phosphate | cytosol | 5.4.2.10 | BCPNCO_02660 | -
beta-D-Glucose 6-phosphate ketol-isomerase | beta-D-Glucose 6-phosphate <-> D-fructose-6-phosphate | cytosol | 5.3.1.9 | BCPNCO_13750 | -
alpha-D-Glucose 6-phosphate ketol-isomerase | D-glucose-6-phosphate <-> beta-D-Glucose 6-phosphate | cytosol | 5.3.1.9 | BCPNCO_13750 | -
Acetyl-CoA:D-glucosamine-1-phosphate N-acetyltransferase | Acetyl-CoA + D-Glucosamine1-phosphate -> H+ + CoA + N-Acetyl-D-glucosamine1-phosphate | cytosol | 2.3.1.157 | BCPNCO_16470 | -
UTP:N-acetyl-alpha-D-glucosamine-1-phosphate uridylyltransferase | UTP + N-Acetyl-D-glucosamine1-phosphate <-> PPi + UDP-N-acetylglucosamine | cytosol | 2.7.7.23 | BCPNCO_16470 | -
alpha-D-Glucose 6-phosphate ketol-isomerase | 6-O-phosphonato-alpha-D-glucopyranose <-> 6-O-phosphonato-beta-D-fructofuranose | cytosol | 5.3.1.9 | BCPNCO_13750 | -

Genes: BCPNCO_16470, BCPNCO_00925, BCPNCO_13750, BCPNCO_02660

Subsystem: UDP-N-acetyl-D-glucosamine biosynthesis I